AGORA2 Pseudomonas sp HPB0071: Terpenoid backbone biosynthesis
Organism: Pseudomonas sp HPB0071
16 reactions and 9 genes.
Reactions are grouped by the subsystem they have in other AGORA2 strains.

1. 1-deoxy-D-xylulose 5-phosphate synthase (DXPS), EC 4.1.3.37
   Glyceraldehyde 3-phosphate + H+ + Pyruvate → CO2 + 1-deoxy-D-xylulose 5-phosphate  (cytoplasm)
   Genes: HMPREF1487_RS11840

2. 1-deoxy-D-xylulose reductoisomerase, reversible (DXPRIr), EC 1.1.1.267
   1-deoxy-D-xylulose 5-phosphate + H+ + NADPH ⇌ 2-C-methyl-D-erythritol 4-phosphate + NADP+  (cytoplasm)
   Genes: HMPREF1487_RS14345

3. 2-C-methyl-D-erythritol 4-phosphate cytidylyltransferase (MEPCT), EC 2.7.7.60
   2-C-methyl-D-erythritol 4-phosphate + CTP + H+ → 4-(cytidine 5-diphospho)-2-C-methyl-D-erythritol + Diphosphate  (cytoplasm)
   Genes: HMPREF1487_RS14425

4. 4-(cytidine 5-diphospho)-2-C-methyl-D-erythritol kinase (CDPMEK), EC 2.7.1.148
   4-(cytidine 5-diphospho)-2-C-methyl-D-erythritol + ATP → 2-phospho-4-(cytidine 5-diphospho)-2-C-methyl-D-erythritol + ADP + H+  (cytoplasm)
   Genes: HMPREF1487_RS05540

5. 2-C-methyl-D-erythritol 2,4-cyclodiphosphate synthase (MECDPS), EC 4.6.1.12
   2-phospho-4-(cytidine 5-diphospho)-2-C-methyl-D-erythritol → 2-C-methyl-D-erythritol 2,4-cyclodiphosphate + CMP  (cytoplasm)
   Genes: HMPREF1487_RS14450

6. 2C-methyl-D-erythritol 2,4 cyclodiphosphate dehydratase (MECDPDH2), EC 1.17.7.1
   2-C-methyl-D-erythritol 2,4-cyclodiphosphate + NADH → 1-hydroxy-2-methyl-2-(E)-butenyl 4-diphosphate + H2O + NAD+  (cytoplasm)

7. 1-hydroxy-2-methyl-2-(E)-butenyl 4-diphosphate reductase (dmpp) (DMPPS), EC 1.17.1.2
   1-hydroxy-2-methyl-2-(E)-butenyl 4-diphosphate + H+ + NADH → Dimethylallyl diphosphate + H2O + NAD+  (cytoplasm)
   Genes: HMPREF1487_RS13335

8. isopentenyl-diphosphateNAD(P)+ oxidoreductase (IPDPS2), EC 1.17.1.2
   1-hydroxy-2-methyl-2-(E)-butenyl 4-diphosphate + H+ + NADPH → H2O + Isopentenyl diphosphate + NADP+  (cytoplasm)
   Genes: HMPREF1487_RS13335

9. all-trans-Heptaprenyltransferase (HETT), EC 2.5.1.90
   all-trans-Heptaprenyl diphosphate + Isopentenyl diphosphate → all-trans-Octaprenyl diphosphate + Diphosphate  (cytoplasm)

10. di-trans,poly-cis-Decaprenyl-diphosphate:isopentenyl-diphosphate (IPDPUPT), EC 2.5.1.31
   7 Isopentenyl diphosphate + trans,trans,cis-Geranylgeranyl diphosphate → 7 Diphosphate + Undecaprenyl diphosphate  (cytoplasm)

11. prenyl transferase (PREN), EC 2.5.1.30
   Farnesyl diphosphate + 4 Isopentenyl diphosphate → all-trans-Heptaprenyl diphosphate + 4 Diphosphate  (cytoplasm)

12. 1-Deoxy-D-xylulose kinase (DXYLK), EC 2.7.1
   ATP + 1-deoxy-D-xylulose → ADP + 1-deoxy-D-xylulose 5-phosphate + H+  (cytoplasm)
   Genes: HMPREF1487_RS17335

13. geranylgeranyltransferase (GGT), EC 2.5.1.32
   2 2-trans,6-trans,10-trans-geranylgeranyl diphosphate(3-) ⇌ Prephytoene diphosphate + Diphosphate  (cytoplasm)
   Genes: HMPREF1487_RS02505

14. geranylgeranyltransferase (PPHTDK), EC 2.5.1.32
   Prephytoene diphosphate ⇌ Phytoene + Diphosphate  (cytoplasm)
   Genes: HMPREF1487_RS02505

15. geranylgeranyltransferase (PPHTDT), EC 2.5.1.32
   Prephytoene diphosphate ⇌ 15-cis-Phytoene + Diphosphate  (cytoplasm)
   Genes: HMPREF1487_RS02505

16. solanesyl-diphosphate:4-hydroxybenzoate nonaprenyltransferase (SDPNPT)
   4-hydroxybenzoate + all-trans-Nonaprenyl diphosphate; solanesyl diphosphate ⇌ Nonaprenyl-4-hydroxybenzoate + Diphosphate  (cytoplasm)
   Genes: HMPREF1487_RS07465

Genes: HMPREF1487_RS05540, HMPREF1487_RS13335, HMPREF1487_RS14345, HMPREF1487_RS11840, HMPREF1487_RS17335, HMPREF1487_RS02505, HMPREF1487_RS14450, HMPREF1487_RS14425, HMPREF1487_RS07465